One subsystem of eciCW773-integrated (HanhanXioyoge/ECOMAP), a genome-scale metabolic model of Corynebacterium glutamicum ATCC 13032: 8 reactions and 6 genes.
The model file names no subsystems; reactions are grouped by the subsystem or pathway that their identifiers have in BiGG, VMH, KEGG or MetaCyc, so a group may be only a fragment of its pathway.

1. Sulfate adenyltransferase, EC 2.7.7.4
   ATP + GTP + H2O + Sulfate + 0.361667 prot_Q8NLX2 + 0.265023 prot_Q8NLX1 -> Adenosine 5'-phosphosulfate + GDP + Phosphate + Diphosphate  (cytosol)
   Genes: Cgl2814 and Cgl2815

2. adenylyl-sulfate kinase, EC 2.7.1.25
   Adenosine 5'-phosphosulfate + ATP -> ADP + H+ + 3'-Phosphoadenylyl sulfate  (cytosol)

3. phosphoadenylyl-sulfate reductase (thioredoxin), EC 1.8.4.8
   3'-Phosphoadenylyl sulfate + Reduced thioredoxin + 21.0299 prot_Q8NLX0 -> 2 H+ + Adenosine 3',5'-bisphosphate + Sulfite + Oxidized thioredoxin  (cytosol)
   Genes: Cgl2816

4. 3',5'-bisphosphate nucleotidase, EC 3.1.3.7
   H2O + Adenosine 3',5'-bisphosphate + 0.34447 prot_Q8NS37 -> AMP + Phosphate  (cytosol)
   Genes: Cgl0845

5. phosphoadenylyl-sulfate reductase (glutaredoxin), EC 1.8.4.8
   glutaredoxin (reduced) + 3'-Phosphoadenylyl sulfate + 21.0299 prot_Q8NLX0 -> glutaredoxin (oxidized) + 2 H+ + Adenosine 3',5'-bisphosphate + Sulfite  (cytosol)
   Genes: Cgl2816

6. cysteine synthase, EC 2.5.1.47
   O-Acetyl-L-serine + Hydrogen sulfide + 0.0389344 prot_Q8NML1 -> Acetate + L-Cysteine + H+  (cytosol)
   Genes: Cgl2562

7. serine O-acetyltransferase, EC 2.3.1.30
   Acetyl-CoA + L-Serine + 0.0270722 prot_Q8NML0 -> O-Acetyl-L-serine + CoA  (cytosol)
   Genes: Cgl2563

8. serine O-acetyltransferase (reversible), EC 2.3.1.30
   O-Acetyl-L-serine + CoA + 0.0270722 prot_Q8NML0 -> Acetyl-CoA + L-Serine  (cytosol)
   Genes: Cgl2563

Genes: Cgl0845, Cgl2562, Cgl2816, Cgl2814, Cgl2815, Cgl2563

Subsystem: Cysteine Metabolism